Inositol catabolism in Burkholderia pseudomallei K96243
Subsystem of Burkholderia pseudomallei K96243 SEED model (ModelSEED/ProjectNotebooks), a genome-scale metabolic model of Burkholderia pseudomallei K96243. It holds 8 reactions and 10 genes.

- H2O + Inositol 3-phosphate -> Phosphate + H+ + L-Inositol in the cytosol. 1D-myo-Inositol 3-phosphate phosphahydrolase (EC 3.1.3.25), encoded by peg.4527.
- NAD + L-Inositol <-> NADH + H+ + 2-Inosose in the cytosol. myo-Inositol:NAD+ 2-oxidoreductase (EC 1.1.1.18), encoded by peg.3754 and peg.3755.
- 2-Inosose -> H2O + DKDI in the cytosol. 2,4,6/3,5-Pentahydroxycyclohexanone hydro-lyase (EC 4.2.1.44), encoded by peg.3762.
- H2O + DKDI -> H+ + 5-Deoxy glucuronic acid in the cytosol. rxn12147 (EC 3.7.1.-, 3.7.1.22), encoded by peg.3761.
- 5-Deoxy glucuronic acid <-> DKH in the cytosol. rxn12146 (EC 5.3.1.-), encoded by peg.3763.
- ATP + DKH <-> ADP + DKHP in the cytosol. ATP:5-dehydro-2-deoxy-D-gluconate 6-phosphotransferase (EC 2.7.1.92), encoded by peg.3760 and peg.3763.
- NAD + CoA + 3-Oxopropanoate <-> NADH + CO2 + Acetyl-CoA in the cytosol. 3-Oxopropanoate:NAD+ oxidoreductase (decarboxylating, (EC 1.2.1.18), encoded by (peg.263) or (peg.5407) or (peg.847).
- H2O + Inositol 4-phosphate -> Phosphate + H+ + L-Inositol in the cytosol. myo-Inositol 4-phosphate phosphahydrolase (EC 3.1.3.25), encoded by peg.4527.

Genes: peg.4527, peg.3754, peg.3755, peg.263, peg.5407, peg.847, peg.3761, peg.3760, peg.3763, peg.3762